One subsystem of iYL1228 strain model iKP_SP1188, a genome-scale metabolic model of Klebsiella pneumoniae strain iKP_SP1188: 14 reactions and 13 genes.

- Reduced FMN + H2O + O2 -> 5,6-Dimethylbenzimidazole + 1,2-Dioxopropanoic acid + D-Erythrose 4-phosphate + Urea CH4N2O in the cytosol. Cobalamin biosynthesis, no gene assigned.
- Co2+ + Dihydrosirohydrochlorin -> Cobalt-precorrin-2 + 3 H+ in the cytosol. Sirohydrochlorin cobaltochelatase (EC 4.99.1.3), encoded by KPSP_01543.
- S-Adenosyl-L-methionine + Cobalt-precorrin-2 -> S-Adenosyl-L-homocysteine + Cobalt-precorrin 3 + H+ in the cytosol. Precorrin-2 C20-methyltransferase (EC 2.1.1.151), encoded by KPSP_01544.
- S-Adenosyl-L-methionine + Cobalt-precorrin 3 -> S-Adenosyl-L-homocysteine + Cobalt-precorrin 4 in the cytosol. Precorrin-3B C17-methyltransferase (EC 2.1.1.131), encoded by KPSP_01541.
- S-Adenosyl-L-methionine + Cobalt-precorrin 4 -> S-Adenosyl-L-homocysteine + Cobalt-precorrin 5 + H+ in the cytosol. Precorrin-4 C11-methyltransferase (EC 2.1.1.133), encoded by KPSP_01539.
- S-Adenosyl-L-methionine + Cobalt-precorrin 5 + H2O -> Acetaldehyde + S-Adenosyl-L-homocysteine + Cobalt-precorrin 6 + H+ in the cytosol. Precorrin-5 C1-methyltransferase (EC 2.1.1.-), encoded by KPSP_01540 and KPSP_01536.
- Cobalt-precorrin 6 + H+ + NADPH -> Cobalt-dihydro-precorrin 6 + NADP+ in the cytosol. Precorrin-6A reductase (EC 1.3.1.54), encoded by KPSP_01542.
- 2 S-Adenosyl-L-methionine + Cobalt-dihydro-precorrin 6 -> 2 S-Adenosyl-L-homocysteine + CO2 + Cobalt-precorrin 8 + H+ in the cytosol. Precorrin-6Y C5,15-methyltransferase (decarboxylating) (EC 2.1.1.132), encoded by KPSP_01537 and KPSP_01538.
- Cobalt-precorrin 8 <-> Cobyrinate in the cytosol. Precorrin-8X methylmutase (EC 5.4.99.60), encoded by KPSP_01535.
- 2 ATP C10H12N5O13P3 + Cobyrinate + 2 L-Glutamine + H2O -> 2 ADP C10H12N5O10P2 + Cob(II)yrinate a,c diamide + 2 L-Glutamate + H+ + Diphosphate in the cytosol. Cob(II)yrinate a,c-diamide synthase (glutamine-hydrolysing), no gene assigned.
- 2 Cob(II)yrinate a,c diamide + Reduced FMN -> 2 Cob(I)yrinate a,c diamide + FMN C17H19N4O9P + 2 H+ in the cytosol. Cob(II)yrinic acid a,c-diamide reductase (fmn-dependent) (EC 1.16.8.1), no gene assigned.
- ATP C10H12N5O13P3 + Cob(I)yrinate a,c diamide + H+ -> Adenosyl cobyrinate diamide + Inorganic triphosphate in the cytosol. Cob(I)yrinic acid a,c-diamide adenosyltransferase (EC 2.5.1.17), encoded by KPSP_01845.
- Adenosyl cobyrinate diamide + 4 ATP C10H12N5O13P3 + 4 L-Glutamine + 4 H2O -> Adenosyl-cobyric acid + 4 ADP C10H12N5O10P2 + 4 L-Glutamate + 4 H+ + 4 Phosphate in the cytosol. Adenosylcobyric acid synthase (glutamine-hydrolysing) (EC 6.3.5.10), encoded by KPSP_01549.
- Adenosyl-cobyric acid + 1-Aminopropan-2-ol + ATP C10H12N5O13P3 -> Adenosyl cobinamide + ADP C10H12N5O10P2 + H+ + Phosphate in the cytosol. Adenosylcobinamide-phosphate synthase (EC 6.3.1.10), encoded by KPSP_01534.

Genes: KPSP_01534, KPSP_01549, KPSP_01544, KPSP_01541, KPSP_01539, KPSP_01540, KPSP_01536, KPSP_01537, KPSP_01538, KPSP_01542, KPSP_01535, KPSP_01845, KPSP_01543

Subsystem: Vitamin B12 Metabolism